Degradation of flavonoids - Microbacterium sp. RG1
KEGG pathway mice00946
Organism: Microbacterium sp. RG1 (Prokaryotes > Bacteria > Actinomycetota > Microbacterium)
Derived from the reference map by orthology, which does not show that the pathway is active here.
Only part of this genome's gene assignments is listed here.
Class: Metabolism > Biosynthesis of other secondary metabolites

[Reactions]
  Daidzin => Daidzein. Daidzin + H2O <=> Daidzein + beta-D-Glucose (R13051, EC 3.2.1.21). Catalysed by beta-glucosidase: EHF32_03380, EHF32_08895, EHF32_14625; beta-glucosidase: EHF32_09525.
  Genistin => Genistein. Genistin + H2O <=> Genistein + beta-D-Glucose (R13052, EC 3.2.1.21). Catalysed by beta-glucosidase: EHF32_03380, EHF32_08895, EHF32_14625; beta-glucosidase: EHF32_09525.
  Isoquercitrin => Quercetin. Isoquercitrin + H2O <=> Quercetin + beta-D-Glucose (R13065, EC 3.2.1.21). Catalysed by beta-glucosidase: EHF32_03380, EHF32_08895, EHF32_14625; beta-glucosidase: EHF32_09525.
  Naringenin 7-O-beta-D-glucoside => Naringenin. Naringenin 7-O-beta-D-glucoside + H2O <=> Naringenin + beta-D-Glucose (R13081, EC 3.2.1.21). Catalysed by beta-glucosidase: EHF32_03380, EHF32_08895, EHF32_14625; beta-glucosidase: EHF32_09525.
